molybdopterin biosynthesis in an organism or community that the file does not name
Subsystem of GCA_030296915.1 (dienerlab/2026_strain_course), a genome-scale metabolic model of an organism or community that the file does not name. It holds 3 reactions and 3 genes.

1. GTP 8,9-lyase (cyclic pyranopterin monophosphate-forming) (rxn16231_c0), EC 4.1.99.22
   H2O + GTP → PPi + H+ + 8-amino-2,12,12-trihydroxy-4,4a,5a,6,9,10,11,11a,12,12a-decahydro-[1,3,2]dioxaphosphinino[4',5':5,6]pyrano[3,2-g]pteridine 2-oxide  (cytosol)
   Genes: AP028031_1_1382

2. RXN-9787 (rxn25837_c0), EC 2.8.1.7
   L-Cysteine + a [ThiI sulfur-carrier protein]-L-cysteine → L-Alanine + a ThiI persulfide  (cytosol)
   Genes: AP028031_1_1573 or AP028031_1_1953

3. RXN-9788 (rxn25838_c0), EC 2.8.1.7
   2 Reducedferredoxin + a ThiI persulfide + Adenylated-ThiS-Proteins → AMP + 2 Oxidizedferredoxin + a [ThiI sulfur-carrier protein]-L-cysteine + C-terminal Gly-NH-CH(2)-C(O)SH residue  (cytosol)
   Genes: AP028031_1_1573 or AP028031_1_1953

Genes: AP028031_1_1382, AP028031_1_1573, AP028031_1_1953